A KEGG organism pathway
Organism: Streptomyces sp. S6 (Prokaryotes > Bacteria > Actinomycetota > Streptomyces)
The steps and any description are KEGG's general ones. This genome's genes are matched to them by orthology.

## Reactions
* 5-Carboxy-2-pentenoyl-CoA => (3S)-3-Hydroxyadipyl-CoA. 5-Carboxy-2-pentenoyl-CoA + H2O <=> (3S)-3-Hydroxyadipyl-CoA (R06942, EC 4.2.1.17). Catalysed by enoyl-CoA hydratase: EQG64_25405, EQG64_29995; 3-hydroxyacyl-CoA dehydrogenase / enoyl-CoA hydratase / 3-hydroxybutyryl-CoA epimerase: EQG64_31215.
* (3S)-3-Hydroxyadipyl-CoA => 3-Oxoadipyl-CoA. (3S)-3-Hydroxyadipyl-CoA + NAD+ <=> 3-Oxoadipyl-CoA + NADH + H+ (R06941, EC 1.1.1.35). Catalysed by 3-hydroxyacyl-CoA dehydrogenase / enoyl-CoA hydratase / 3-hydroxybutyryl-CoA epimerase: EQG64_31215.

## Compounds on the reference map, across all species
Cyclohexanone; Cyclohexylamine; Cyclohexanol; 2-Hydroxycyclohexan-1-one; N-(6-Aminohexanoyl)-6-aminohexanoate; epsilon-Caprolactone; 3-Oxoadipyl-CoA; 6-Aminohexanoate; Cyclohexylsulfamate; 6-Hydroxyhexan-6-olide; trans-1,2-Cyclohexanediol; 1,8-Diazacyclotetradecane-2,9-dione; Adipate semialdehyde; 6-Hydroxyhexanoic acid; Adipate; Cyclohexane-1,2-dione; epsilon-Caprolactam; Cyclohexane; N-Cyclohexylformamide; Cyclohexyl isocyanide; cis-1,2-Cyclohexanediol; Adipyl-CoA; 5-Carboxy-2-pentenoyl-CoA; (3S)-3-Hydroxyadipyl-CoA; [N-(6-Aminohexanoyl)]n; 6-Aminohexanoate cyclic oligomer

The pathway described above: Caprolactam degradation - Streptomyces sp. S6
KEGG pathway stry00930
Class: Metabolism > Xenobiotics biodegradation and metabolism

## Related pathways
* Benzoate degradation
